gapfilled_cpd15533_c0 (C-CoMP-STC/GEM-mit1002): 2-methylcitrate cycle II
Organism: an organism or community that the file does not name
3 reactions.
The model file names no subsystems; reactions are grouped by the subsystem or pathway that their identifiers have in BiGG, VMH, KEGG or MetaCyc, so a group may be only a fragment of its pathway.

1. 2-methylcitrate synthase (rxn17392_c0), EC 2.3.3.5
   H2O + Oxaloacetate + Propionyl-CoA → CoA + H+ + (1S,2S)-2-hydroxy-1-methylpropane-1,2,3-tricarboxylate  (cytosol)

2. 2-methylcitrate dehydratase (2-methyl-trans-aconitate forming) (rxn25279_c0), EC 4.2.1.117
   (1S,2S)-2-hydroxy-1-methylpropane-1,2,3-tricarboxylate ⇌ H2O + (1E)-1-methylprop-1-ene-1,2,3-tricarboxylate  (cytosol)

3. 2-methylaconitate isomerase (rxn25278_c0)
   (1E)-1-methylprop-1-ene-1,2,3-tricarboxylate ⇌ cis-2-Methylaconitate  (cytosol)